One subsystem of Path2Models BMID000000141215, a genome-scale metabolic model of Acetobacter pasteurianus IFO 3283-26: 1 reaction and 1 gene.
The model assigns no subsystems; reactions are grouped by the KEGG pathway of their KEGG reaction, so a group may be only a fragment of its pathway. Arrows are two-way because the pipeline did not curate directions.

reaction | equation | compartment | EC | gene rule | PMID
3-hydroxy-5-methylhex-4-enoyl-CoA hydro-lyase | H2O + (2E)-5-methylhexa-2,4-dienoyl-CoA <-> 3-hydroxy-5-methylhex-4-enoyl-CoA | intracellular | 4.2.1.-, 4.2.1.17 | APA26_22590 | -

Subsystem: Geraniol degradation